dipicolinate biosynthesis in an organism or community that the file does not name
Subsystem of AC (cumbof/muODE), a genome-scale metabolic model of an organism or community that the file does not name. It holds 3 reactions and 3 genes.

1. ATP:L-aspartate 4-phosphotransferase (rxn00337_c0), EC 2.7.2.4
   ATP + L-Aspartate ⇌ ADP + 4-Phospho-L-aspartate  (cytosol)
   Genes: CP102254_1_3041
   KEGG R00480; MetaNetX MNXR96085

2. L-Aspartate-4-semialdehyde:NADP+ oxidoreductase (phosphorylating) (rxn01643_c0), EC 1.2.1.11
   Phosphate + NADP + L-Aspartate4-semialdehyde ⇌ H+ + NADPH + 4-Phospho-L-aspartate  (cytosol)
   Genes: CP102254_1_1985
   KEGG R02291; MetaNetX MNXR96039

3. L-Aspartate-4-semialdehyde hydro-lyase (adding pyruvate and cyclizing) (rxn01644_c0), EC 4.3.3.7
   Pyruvate + L-Aspartate4-semialdehyde → H2O + H+ + (2S,4S)-4-Hydroxy-2,3,4,5-tetrahydrodipicolinate  (cytosol)
   Genes: CP102254_1_2543